NAD metabolism in Leuconostoc mesenteroides ERR2221167
Subsystem of AGORA2 Leuconostoc mesenteroides ERR2221167, a genome-scale metabolic model of Leuconostoc mesenteroides ERR2221167, version 2.01. It holds 8 reactions and 5 genes.
Reactions are grouped by the subsystem they have in other AGORA2 strains.

1. NAD Kinase, EC 2.7.1.23
   ATP + NAD+ -> ADP + H+ + NADP+  (cytoplasm)
   Genes: ERR2221167.contigs.RAST.CDS.1608

2. NAD kinase (dTTP), EC 2.7.1.23
   dTTP + NAD+ -> dTDP + H+ + NADP+  (cytoplasm)
   Genes: ERR2221167.contigs.RAST.CDS.1608

3. nicotinamide-nucleotide adenylyltransferase, EC 2.7.7.1, 2.7.7.18
   ATP + H+ + NMN -> NAD+ + Diphosphate  (cytoplasm)
   Genes: ERR2221167.contigs.RAST.CDS.748

4. NMN phosphatase, EC 3.1.3.2
   ADP + H+ + NMN -> ATP + N-Ribosylnicotinamide  (cytoplasm)
   Genes: ERR2221167.contigs.RAST.CDS.748

5. NAD synthase (nh3), EC 6.3.1.5, 6.3.5.1
   ATP + Deamino-NAD+ + Ammonium -> AMP + H+ + NAD+ + Diphosphate  (cytoplasm)
   Genes: ERR2221167.contigs.RAST.CDS.724

6. NAPRTase, EC 2.4.2.11
   H+ + Nicotinate + 5-Phospho-alpha-D-ribose 1-diphosphate -> Nicotinate D-ribonucleotide + Diphosphate  (cytoplasm)
   Genes: ERR2221167.contigs.RAST.CDS.725

7. Nicotinate-Nucleotide Adenylyltransferase, EC 2.7.7.1, 2.7.7.18
   ATP + H+ + Nicotinate D-ribonucleotide -> Deamino-NAD+ + Diphosphate  (cytoplasm)
   Genes: ERR2221167.contigs.RAST.CDS.482

8. Nicotinate-nucleotide dimethylbenzimidazole phosphoribosyltransferase, EC 2.4.2.21
   5,6-Dimethylbenzimidazole + Nicotinate D-ribonucleotide -> N1-(5-Phospho-alpha-D-ribosyl)-5,6-dimethylbenzimidazole + H+ + Nicotinate  (cytoplasm)